Glycerolipid metabolism in Latilactobacillus sakei
Subsystem of Lactobacillus sakei strain RI-516 (Tjmoutinho/Lactobacillus), a genome-scale metabolic model of Latilactobacillus sakei. It holds 3 reactions and 6 genes.
The model file names no subsystems; reactions are grouped by the subsystem or pathway that their identifiers have in BiGG, VMH, KEGG or MetaCyc, so a group may be only a fragment of its pathway.

1. ATP:glycerol 3-phosphotransferase (rxn00615_c), EC 2.7.1.30
   ATP + Glycerol <-> ADP + H+ + Glycerol-3-phosphate  (cytosol)
   Genes: 1599__SBML_DOTCSBML_DOT__peg_._901

2. Glycerol:NAD+ oxidoreductase (rxn00763_c), EC 1.1.1.-, 1.1.1.1, 1.1.1.21
   NAD + Glycerol <-> NADH + H+ + D-Glyceraldehyde  (cytosol)
   Genes: 1599__SBML_DOTCSBML_DOT__peg_._1022 or 1599__SBML_DOTCSBML_DOT__peg_._1916 or 1599__SBML_DOTCSBML_DOT__peg_._433 or 1599__SBML_DOTCSBML_DOT__peg_._622

3. propane-1,3-diol:NAD+ 1-oxidoreductase (rxn02235_c), EC 1.1.1.202
   NAD + 1,3-Propanediol <-> NADH + H+ + 3-Hydroxypropanal  (cytosol)
   Genes: 1599__SBML_DOTCSBML_DOT__peg_._1140 or 1599__SBML_DOTCSBML_DOT__peg_._1140

Genes: 1599__SBML_DOTCSBML_DOT__peg_._901, 1599__SBML_DOTCSBML_DOT__peg_._1022, 1599__SBML_DOTCSBML_DOT__peg_._1916, 1599__SBML_DOTCSBML_DOT__peg_._433, 1599__SBML_DOTCSBML_DOT__peg_._622, 1599__SBML_DOTCSBML_DOT__peg_._1140